damyloliticus (SophiaSantos/DesignOptimizationMicrobialCommunities): Fructose and mannose metabolism
Organism: an organism or community that the file does not name
3 reactions.
The model file names no subsystems; reactions are grouped by the subsystem or pathway that their identifiers have in BiGG, VMH, KEGG or MetaCyc, so a group may be only a fragment of its pathway.

- D-Mannose 6-phosphate ⇌ beta-D-Fructose 6-phosphate in the cytoplasmic. D-Mannose 6-phosphate <=> beta-D-Fructose 6-phosphate, no gene assigned.
- D-Fructose + ATP → ADP + D-Fructose 1-phosphate in the cytoplasmic. ATP + D-Fructose => ADP + D-Fructose 1-phosphate, no gene assigned.
- D-Fructose 1-phosphate ⇌ D-Glyceraldehyde + Glycerone phosphate in the cytoplasmic. D-Fructose 1-phosphate <=> Glycerone phosphate + D-Glyceraldehyde, no gene assigned.